SRR9206466.asm1 (Gibbons-Lab/2021_microbiome_course_data): Transport, extracellular
Organism: an organism or community that the file does not name
38 reactions and 24 genes.
The model file names no subsystems; reactions are grouped by the subsystem or pathway that their identifiers have in BiGG, VMH, KEGG or MetaCyc, so a group may be only a fragment of its pathway.

reaction | equation | compartment | EC | gene rule | PMID
ACALDt: Acetaldehyde reversible transport | Acetaldehyde [extracellular space] ⇌ Acetaldehyde [cytosol] | several | - | none (spontaneous) | -
ACGLUtd: Transport of N-Acetyl-L-Glutamate, Diffusion | N-Acetyl-L-glutamate [cytosol] ⇌ N-Acetyl-L-glutamate [extracellular space] | several | - | - | -
ACMANApts: N-acetyl-D-mannosamine transport via PTS | N-Acetyl-D-mannosamine [extracellular space] + Phosphoenolpyruvate [cytosol] → N-Acetyl-D-mannosamine 6-phosphate [cytosol] + Pyruvate [cytosol] | several | - | k141_1243_62 | -
AKGt2r: 2 oxoglutarate reversible transport via symport | 2-Oxoglutarate [extracellular space] + H+ [extracellular space] → 2-Oxoglutarate [cytosol] + H+ [cytosol] | several | - | k141_1177_85 | -
ALAt2r: L alanine reversible transport via proton symport | L-Alanine [extracellular space] + H+ [extracellular space] → L-Alanine [cytosol] + H+ [cytosol] | several | - | k141_951_210 | -
ALAt4: Alanine-Sodium symporter | L-Alanine [extracellular space] + Sodium [extracellular space] → L-Alanine [cytosol] + Sodium [cytosol] | several | - | k141_951_127 or k141_951_210 | -
ASNt4: L-asparagine transport in via sodium symport | L-Asparagine [extracellular space] + Sodium [extracellular space] → L-Asparagine [cytosol] + Sodium [cytosol] | several | - | k141_951_127 | -
BZt: Benzoate transport (diffusion) | Benzoate [extracellular space] ⇌ Benzoate [cytosol] | several | - | none (spontaneous) | -
CAATPS | ATP [cytosol] + 2 Calcium [cytosol] + H2O [cytosol] → ADP [cytosol] + 2 Calcium [extracellular space] + H+ [extracellular space] + Phosphate [cytosol] | several | - | k141_1172_12 | -
CO2t: CO2 transporter via diffusion | CO2 [extracellular space] ⇌ CO2 [cytosol] | several | - | k141_923_78 (can also be spontaneous) | -
ETHAt: Ethanolamine transport via diffusion  extracellular | Ethanolamine [extracellular space] ⇌ Ethanolamine [cytosol] | several | - | - | -
FE2t: Iron  II  transport | Fe2+ [extracellular space] → Fe2+ [cytosol] | several | - | k141_1144_21 or k141_1144_436 or k141_1243_44 or k141_306_86 | -
FORt: Formate transport via diffusion | Formate [cytosol] → Formate [extracellular space] | several | - | k141_992_170 | -
GCALDt: Glycoaldehydye reversible transport | Glycolaldehyde [extracellular space] ⇌ Glycolaldehyde [cytosol] | several | - | - | -
GLYALDt: Glyceraldehyde facilitated diffusion | D-Glyceraldehyde [extracellular space] ⇌ D-Glyceraldehyde [cytosol] | several | - | k141_1380_1 or k141_923_78 | -
GLYCt: Glycerol transport via channel | Glycerol [cytosol] ⇌ Glycerol [extracellular space] | several | - | k141_1380_1 or k141_923_78 | -
GLYt2r: Glycine reversible transport via proton symport | Glycine [extracellular space] + H+ [extracellular space] → Glycine [cytosol] + H+ [cytosol] | several | - | k141_951_210 | -
GLYt4: Glycine transport via sodium symport | Glycine [extracellular space] + Sodium [extracellular space] → Glycine [cytosol] + Sodium [cytosol] | several | - | k141_522_1 or k141_951_127 or k141_951_210 | -
GUAt: Guanine transport | Guanine [extracellular space] ⇌ Guanine [cytosol] | several | - | k141_923_33 | -
H2Ot: H2O transport via diffusion | H2O [extracellular space] ⇌ H2O [cytosol] | several | - | k141_1380_1 or k141_622_2 or k141_923_78 (can also be spontaneous) | -
LCTSt: Lactose transport via proton symport | H+ [extracellular space] + Lactose [extracellular space] → H+ [cytosol] + Lactose [cytosol] | several | - | - | -
MANt2: D mannose transport in via proton symport | H+ [extracellular space] + D-Mannose [extracellular space] → H+ [cytosol] + D-Mannose [cytosol] | several | - | k141_874_19 or k141_951_238 | -
NACt: Nicotinic acid transport | Nicotinate [extracellular space] ⇌ Nicotinate [cytosol] | several | - | - | -
NAt: Sodium transport (uniport) | Sodium [extracellular space] → Sodium [cytosol] | several | - | k141_622_2 | -
NAt3_1: Sodium proton antiporter  HNA is 11 | H+ [extracellular space] + Sodium [cytosol] → H+ [cytosol] + Sodium [extracellular space] | several | - | k141_1125_66 or k141_1172_46 or k141_1172_83 or k141_959_99 | -
NCAMUP: Nicotinamide acid uptake | Nicotinamide [extracellular space] ⇌ Nicotinamide [cytosol] | several | - | - | -
NH4t: Ammonia reversible transport | Ammonium [extracellular space] ⇌ Ammonium [cytosol] | several | - | k141_923_78 | -
NOt: NO transport (diffusion) | Nitric oxide [extracellular space] ⇌ Nitric oxide [cytosol] | several | - | - | -
OCDCEAt: Octadecenoate  n C181  transport in via uniport | Octadecenoate (n-C18:1) [extracellular space] ⇌ Octadecenoate (n-C18:1) [cytosol] | several | - | - | -
PACALDt: Phenylacetaldehyde transport  extracellular | Phenylacetaldehyde [cytosol] ⇌ Phenylacetaldehyde [extracellular space] | several | - | - | -
PHEMEt: Heme transport | Protoheme [extracellular space] ⇌ Protoheme [cytosol] | several | - | - | -
PIt2r: Phosphate reversible transport via symport | H+ [extracellular space] + Phosphate [extracellular space] → H+ [cytosol] + Phosphate [cytosol] | several | - | k141_951_205 | -
PROt2r: L proline reversible transport via proton symport | H+ [extracellular space] + L-Proline [extracellular space] → H+ [cytosol] + L-Proline [cytosol] | several | - | k141_622_2 | -
SPMDt3i: Spermidine transport in via proton antiport | H+ [extracellular space] + Spermidine [cytosol] → H+ [cytosol] + Spermidine [extracellular space] | several | - | k141_1144_293 | -
THYMt: Thymine reversible transport via facilated diffusion | Thymine [extracellular space] ⇌ Thymine [cytosol] | several | - | k141_923_33 | -
URAt: Uracil transport via facilated diffusion | Uracil [extracellular space] ⇌ Uracil [cytosol] | several | - | k141_923_33 | -
UREAt: Urea transport via facilitate diffusion | Urea [extracellular space] ⇌ Urea [cytosol] | several | - | k141_1380_1 or k141_622_2 | -
XYLt: D xylose reversible transport | D-Xylose [extracellular space] ⇌ D-Xylose [cytosol] | several | - | k141_1370_1 | -

Genes: k141_1243_62, k141_1177_85, k141_951_210, k141_951_127, k141_1172_12, k141_923_78, k141_1144_21, k141_1144_436, k141_1243_44, k141_306_86, k141_992_170, k141_1380_1, k141_522_1, k141_923_33, k141_622_2, k141_874_19, k141_951_238, k141_1125_66, k141_1172_46, k141_1172_83, k141_959_99, k141_951_205, k141_1144_293, k141_1370_1